EMBL GEMs Ruminococcus lactaris ATCC 29176: Exchange and demand reactions
Organism: Ruminococcus lactaris ATCC 29176
111 reactions.

Boundary reactions, extracellular space, both ways: D-Glucose; H2O; H+; 2-Phosphoglycolate; L-Leucine; 4-Aminobenzoate; L-Alanine; Chloride; 5-Methylthio-D-ribose; Dextrin; L-Arabinose; Alpha-L-Arabinan (3 subunits); L Arabinitol; 4-Aminobutanoate; Acetaldehyde; N-Acetyl-D-glucosamine; Phosphate; Riboflavin; Ammonium; Adenine; L-Malate; D-Alanyl-D-alanine; D-Alanine; L-Glutamine; Glycine; L-Arginine; Cys-Gly; Fe3+; L-Lysine; Potassium; L-Proline; Benzoate; Calcium; 1,5-Diaminopentane; L-Citrulline; Magnesium; Mn2+; Co2+; Zinc; Succinate; Formate; Oxalate; CO2; Cu2+; O2; L-Glutamate; 2-Dehydro-3-deoxy-D-gluconate; Deoxyribose; D-Serine; Ethanolamine; Fe2+; D-Fructose; Fructoselysine; Sn-Glycero-3-phosphoethanolamine; D-Galactose; Beta D-Galactose; Galactitol; D-Glucosamine; D-Gluconate; D-Glucuronate; Glycolate; Guanine; Hydrogen sulfide; 4-Hydroxyphenylacetate; Hypoxanthine; L-Isoleucine; Lactose; L-alanine-L-glutamate; L-Lactate; Maltoheptaose; D-Mannose 1-phosphate; Two linked disacharide pentapeptide murein units (uncrosslinked, middle of chain); Two disacharide linked murein units, pentapeptide crosslinked tetrapeptide (A2pm->D-ala) (middle of chain); Two disacharide linked murein units, pentapeptide corsslinked tripeptide (A2pm->A2pm) (middle of chain); Three linked disacharide pentapeptide murein units (uncrosslinked, middle of chain); Three disacharide linked murein units (pentapeptide crosslinked tetrapeptide (A2pm->D-ala) tetrapeptide corsslinked tetrapeptide (A2pm->D-ala)) (middle of chain); Two disacharide linked murein units, tetrapeptide corsslinked tetrapeptide (A2pm->D-ala) (middle of chain); Three disacharide linked murein units (tetrapeptide crosslinked tetrapeptide (A2pm->D-ala) & tetrapeptide corsslinked tetrapeptide (A2pm->D-ala)) (middle of chain); Two linked disacharide pentapeptide and tetrapeptide murein units (uncrosslinked, middle of chain); Two linked disacharide tetrapeptide murein units (uncrosslinked, middle of chain); Two linked disacharide tetrapeptide and tripeptide murein units (uncrosslinked, middle of chain); Two linked disacharide pentapeptide and tripeptide murein units (uncrosslinked, middle of chain); L-Methionine; Undecaprenyl-diphospho-N-acetylmuramoyl-(N-acetylglucosamine)-L-ala-D-glu-meso-2,6-diaminopimeloyl-D-ala-D-ala; Undecaprenyl diphosphate; Nitrous oxide; Nitrogen; Nicotinate; Nitrite; Undecaprenyl diphosphate galactose-rhamnose-mannose-abequose-acetyl; Phenylacetic acid; Phthiocerol dimycocerosate A (Mtb); Propionate (n-C3:0); Sulfate; L-Valine; Raffinose; Spermidine; Urea; D-Ribose; D-Sorbitol; Sulfur; Sucrose; Thymine; Thiosulfate; Undecaprenyl phosphate; Uracil; Xanthine.

Boundary reactions, cytosol, leaves the system: P-Cresol; 4-Hydroxy-benzyl alcohol; 5'-deoxyribose; 4-hydroxy-5-methyl-3(2H)-furanone.